Exchange and demand reactions in Mycobacterium tuberculosis H37Rv
Subsystem of 83332.12 (emmamglass/ProbioticsAndWomensHealth), a genome-scale metabolic model of Mycobacterium tuberculosis H37Rv. It holds 43 reactions.

Boundary reactions, extracellular, both ways: Adenosine; Co2+; Thiamin; Mn2+; Na+; BIOT; L-Phenylalanine; Pyridoxol; Riboflavin; Phosphate; K+; H2O; Ca2+; L-Tyrosine; L-Tryptophan; L-Methionine; Fe2+; Sulfate; Mg; Choline; L-Leucine; Nicotinamide; Folate; Cl-; H+; D-fructose-6-phosphate; L-Alanine; L-Arginine; L-Asparagine; L-Aspartate; L-Cysteine; L-Glutamine; L-Glutamate; Glycine; L-Histidine; L-Isoleucine; L-Lysine; L-Proline; L-Serine; L-Threonine; L-Valine; D-Glucose.
Boundary reactions, cytosol, leaves the system: Biomass.